1033736.3 (emmamglass/ProbioticsAndWomensHealth): Phenylalanine, tyrosine and tryptophan biosynthesis
Organism: Brevibacterium senegalense
17 reactions and 20 genes.
The model file names no subsystems; reactions are grouped by the subsystem or pathway that their identifiers have in BiGG, VMH, KEGG or MetaCyc, so a group may be only a fragment of its pathway.
Identifiers like mpri:MP3633_1170 are KEGG genes, often of other species, which seem to stand in for this genome's matching genes.

reaction | equation | compartment | EC | gene rule | PMID
L-Arogenate hydro-lyase (decarboxylating) | Pretyrosine + H+ -> L-Phenylalanine + H2O + CO2 | cytosol | 4.2.1.51, 4.2.1.91 | mpri:MP3633_1170 or serj:SGUI_2974 or blin:BLSMQ_3590 or nal:B005_0259 | -
Shikimate 5-Dehydrogenase | Shikimate + NADP <-> 3-Dehydroshikimate + NADPH + H+ | cytosol | 1.1.1.25, 1.1.1.282 | bri:FDF13_11865 | -
3-DEHYDROQUINATE-DEHYDRATASE-RXN | 5-Dehydroquinate <-> H2O + 3-Dehydroshikimate | cytosol | 4.2.1.10 | bri:FDF13_04610 | -
Dahpsyn-Rxn.N | H2O + Phosphoenolpyruvate + D-Erythrose4-phosphate -> Phosphate + DAHP | cytosol | 2.5.1.54, 4.1.2.15 | blut:EW640_01860 | -
3-Dehydroquinate-Synthase-Rxn.D | DAHP -> 5-Dehydroquinate + Phosphate | cytosol | 4.2.3.4 | blut:EW640_02665 | -
ATP:shikimate 3-phosphotransferase | ATP + Shikimate <-> ADP + H+ + 3-phosphoshikimate | cytosol | 2.7.1.71 | blut:EW640_02660 | -
3-Phosphoshikimate 1-Carboxyvinyltransferase | 3-phosphoshikimate + Phosphoenolpyruvate -> Phosphate + 5-O--1-Carboxyvinyl-3-phosphoshikimate | cytosol | 2.5.1.19 | bri:FDF13_09275 | -
Chorismate Synthase | 5-O--1-Carboxyvinyl-3-phosphoshikimate -> Chorismate + Phosphate | cytosol | 4.2.3.5 | ttl:TtJL18_1174 or blin:BLSMQ_2208 | -
Chorismate Mutase | Chorismate -> Prephenate | cytosol | 5.4.99.5 | blut:EW640_04460 | -
Prephenate Dehydratase | Prephenate + H+ -> Phenylpyruvate + H2O + CO2 | cytosol | 4.2.1.51, 4.2.1.91 | mpri:MP3633_1170 or serj:SGUI_2974 or blin:BLSMQ_3590 or nal:B005_0259 | -
Prephenate Dehydrogenase | NAD + Prephenate -> NADH + CO2 + p-hydroxyphenylpyruvate | cytosol | 1.3.1.12 | bri:FDF13_12970 | -
ANS | L-Glutamine + Chorismate -> Pyruvate + L-Glutamate + H+ + Anthranilate | cytosol | 4.1.3.27 | bri:FDF13_11695 | -
ANPRT | Anthranilate + PRPP -> N-5-phosphoribosyl-anthranilate + PPi + H+ | cytosol | 2.4.2.18 | daa:AKL17_1428 or bri:FDF13_10885 | -
Chorismate Pyruvate-Lyase (Amino-Accepting; Anthranilate-Forming) | NH3 + Chorismate -> H2O + Pyruvate + H+ + Anthranilate | cytosol | 4.1.3.27 | bri:FDF13_11695 | -
1-(2-Carboxyphenylamino)-1-deoxy-D-ribulose-5-phosphate | 1-(2-carboxyphenylamino)-1-deoxyribulose 5-phosphate + H+ -> H2O + CO2 + Indoleglycerol phosphate | cytosol | 4.1.1.48 | bly:A2T55_09800 | -
(1S,2R)-1-C-(Indol-3-Yl)Glycerol 3-Phosphate D-Glyceraldehyde-3-Phosphate-Lyase | Indoleglycerol phosphate <-> indol + Glyceraldehyde3-phosphate | cytosol | 4.1.2.8, 4.2.1.20 | bri:FDF13_11670 or bri:FDF13_11675 | -
L-Serine hydro-lyase (adding indoleglycerol-phosphate) | L-Serine + indol -> L-Tryptophan + H2O | cytosol | 4.2.1.122, 4.2.1.20 | bri:FDF13_11670 or bri:FDF13_11675 | -

Genes: mpri:MP3633_1170, serj:SGUI_2974, blin:BLSMQ_3590, nal:B005_0259, daa:AKL17_1428, bri:FDF13_10885, bri:FDF13_11865, bri:FDF13_12970, ttl:TtJL18_1174, blin:BLSMQ_2208, blut:EW640_02665, blut:EW640_04460, bri:FDF13_09275, blut:EW640_01860, blut:EW640_02660, bri:FDF13_11670, bri:FDF13_11675, bri:FDF13_11695, bri:FDF13_04610, bly:A2T55_09800